One subsystem of Path2Models BMID000000140579, a genome-scale metabolic model of Acidiphilium multivorum (strain DSM 11245 / JCM 8867 / AIU301): 5 reactions and 7 genes.
The model assigns no subsystems; reactions are grouped by the KEGG pathway of their KEGG reaction, so a group may be only a fragment of its pathway. Arrows are two-way because the pipeline did not curate directions.

1. dienelactone hydrolase, EC 3.1.1.45
   H2O + 3-Chloro-2-methyldienelactone <-> H(+) + 3-chloro-2-methyl-maleylacetate  (intracellular)
   Genes: ACMV_09870 or ACMV_24290 or ACMV_30450

2. dienelactone hydrolase, EC 3.1.1.-, 3.1.1.45
   H2O + 2-chloro-5-methyl-dienelactone <-> H(+) + 2-chloro-5-methyl-maleylacetate  (intracellular)
   Genes: ACMV_09870 or ACMV_24290 or ACMV_30450

3. Toluene,NADPH:oxogen oxidoreductase (3-hydroxylating), EC 1.14.13.-
   H2O + 3-phenylphenol + NADP(+) <-> H(+) + dioxygen + NADPH + toluene  (intracellular)
   Genes: ACMV_32410

4. toluene,NADH:oxygen oxidoreductase (1,2-hydroxylating), EC 1.14.12.11
   H(+) + NADH(2-) + dioxygen + toluene <-> toluene-cis-1,2-dihydrodiol + NAD(+)  (intracellular)
   Genes: ACMV_P1_01400 or ACMV_P1_01410

5. R09226, EC 3.1.1.-, 3.1.1.24
   H2O + 4-methyl-3-oxoadipate-enol-lactone <-> H(+) + 4-methyl-3-oxoadipate  (intracellular)
   Genes: MetaCyc_GI8V_3404_MONOMER

Subsystem: Toluene degradation